SRR9275217.asm1 (Gibbons-Lab/2021_microbiome_course_data): genome-scale metabolic model of an organism or community that the file does not name
File SRR9275217.asm1.xml.gz in the GitHub repository Gibbons-Lab/2021_microbiome_course_data.
Description: This model was built with CarveMe version 1.5.1

The model has 2022 reactions, 1256 metabolites and 543 genes. Metabolites by compartment: cytosol 863, extracellular space 204, periplasm 189.
The model file names no subsystems; reactions are grouped by the subsystem or pathway that their identifiers have in BiGG, VMH, KEGG or MetaCyc, so a group may be only a fragment of its pathway.

Subsystems (reactions, genes):
- Exchange and demand reactions: 204, 0
- Transport, Inner Membrane: 184, 96
- Transport: 156, 111
- Alternate Carbon Metabolism: 101, 75
- Cofactor and Prosthetic Group Biosynthesis: 86, 68
- Glycerophospholipid metabolism: 85, 9
- Nucleotide Salvage Pathway: 75, 43
- PHAs Metabolism: 71, 1
- Fatty Acid Metabolism: 64, 12
- Transport, Outer Membrane Porin: 61, 1
- Transport, extracellular: 50, 31
- Cell Envelope Biosynthesis: 48, 23
- Reactions with no subsystem: 43, 26
- Amino Acid Metabolism: 42, 24
- Inorganic Ion Transport and Metabolism: 37, 37
- Arginine and proline metabolism: 32, 20
- Membrane Lipid Metabolism: 32, 5
- Methionine Metabolism: 31, 19
- Purine and Pyrimidine Biosynthesis: 29, 32
- Glycolysis / Gluconeogenesis: 23, 24
- Tyrosine, Tryptophan, and Phenylalanine Metabolism: 20, 23
- Valine, leucine, and isoleucine metabolism: 18, 16
- Butanoate metabolism: 16, 9
- Threonine and Lysine Metabolism: 16, 22
- Cofactor and Prosthetic Group Metabolism: 16, 15
- Pyruvate metabolism: 15, 16
- Nucleotide Metabolism: 15, 14
- Histidine metabolism: 15, 13
- Citric Acid Cycle: 14, 16
- Oxidative Phosphorylation: 14, 18
- Pentose phosphate pathway: 14, 12
- Cysteine Metabolism: 13, 13
- Starch and sucrose metabolism: 13, 11
- Amino acids and related molecules: 13, 9
- Folate Metabolism: 13, 13
- ATP-driven transport: 12, 15
- Murein Recycling: 11, 8
- Purine metabolism: 11, 10
- Glycine and Serine Metabolism: 10, 13
- Glycine, serine and threonine metabolism: 9, 8
- Transport, Outer Membrane: 8, 0
- Nucleotides and nucleic acids: 8, 3
- Polyprenyl Metabolism: 8, 3
- Metabolite Repair: 8, 1
- Alanine and Aspartate Metabolism: 7, 12
- Secondary transporters: 7, 4
- Fatty acid activation: 7, 6
- Lipid Metabolism: 7, 3
- Glutamate metabolism: 7, 12
- Fructose and mannose metabolism: 6, 4
- Carbohydrates and related molecules: 6, 5
- Vitamins and Cofactor Biosynthesis: 6, 1
- Carbohydrate Metabolism: 5, 2
- Redox Metabolism: 5, 4
- Pyrimidine metabolism: 5, 3
- Folate biosynthesis: 5, 3
- Alanine, aspartate and glutamate metabolism: 4, 2
- Fatty Acid Degradation: 4, 7
- Methylglyoxal Metabolism: 4, 8
- Glyoxylate Metabolism: 4, 3
- Fatty acid synthesis: 4, 1
- Iron uptake and metabolism: 4, 1
- Xylan Metabolism: 4, 2
- Anaplerotic Reactions: 4, 5
- Central Metabolism: 3, 3
- Transport, ABC system: 3, 6
- Lysine metabolism: 3, 4
- Pentose and glucuronate interconversions: 3, 2
- Amino acid metabolism: Valine, Leucine and Isoleucine biosynthesis: 3, 3
- Lysine biosynthesis: 3, 2
- Nucleotides: 3, 1
- Purine metabolism (De novo): 3, 4
- Nicotinate and nicotinamide metabolism: 3, 2
- Alternate Carbon and Nitrogen source, Amines and Polyamines Metabolism: 3, 0
- Aromatic Compound degradation: 3, 0
- Glyoxylate and dicarboxylate metabolism: 3, 4
- PEP-dependent transporter: 3, 2
- Galactose metabolism: 3, 2
- Nitrogen metabolism: 3, 3
- Murein Biosynthesis: 3, 4
- Sulfur metabolism: 3, 0
- Valine, leucine and isoleucine degradation: 3, 2
- Cell Wall/Membrane/Envelope Metabolism: 3, 2
- Selenoamino acid metabolism: 2, 2
- Thiamine metabolism: 2, 2
- Stickland Reaction: 2, 2
- Glycerolipid metabolism: 2, 6
- Phenylalanine, tyrosine and tryptophan biosynthesis: 2, 2
- Transport of unknown mechanism: 2, 0
- One carbon pool by folate: 2, 1
- Alternate Carbon, Ascorbate and Aldarate Metabolism: 2, 1
- NAD Metabolism: 2, 2
- Transport, solvent extrusion: 2, 2
- Cholesterol metabolism: 2, 3
- Energy Production and Conversion: 2, 1
- Glucan Metabolism: 2, 2
- Terpenoid backbone biosynthesis: 2, 1
- Channel-type facilitator: 2, 2
- Biomass and maintenance functions: 2, 1
- Tryptophan metabolism: 2, 4
- TCA cycle: 2, 4
- Gluconeogenesis: 2, 1
- Vitamin B6 metabolism: 2, 1
- Phenylalanine metabolism: 2, 1
- Phosphonate and phosphate metabolism: 2, 1
- Inorganic polyphosphates metabolism: 2, 1
- Aminosugar metabolism: 2, 2
- 1 2 Propanediol Catabolism: 1, 0
- Pantothenate and CoA biosynthesis: 1, 0
- Urea cycle and metabolism of amino groups: 1, 1
- Aromatic Acid Breakdown: 1, 1
- PHB byosynthesis: 1, 1
- Aminosugars metabolism: 1, 1
- Riboflavin metabolism: 1, 1
- Alternate Carbon, Butanediol Metabolism: 1, 1
- Pyruvate Met: 1, 1
- aminophosphonate metabolism: 1, 0
- Coenzymes and prosthetic groups: 1, 1
- Amino acid metabolism: Cysteine and Methionine metabolism: 1, 1
- IMP Biosynthesis: 1, 2
- beta-Alanine metabolism: 1, 1
- Cofactor and Prosthetic Group Biosynthesis, Pantothenate and CoA Biosynthesis: 1, 1
- Cell Envelope Biosynthesis, Cellulose Metabolism: 1, 1
- Other Amino Acid Metabolism: 1, 2
- Other function: 1, 1
- Carbon metabolism: 1, 0
- Membrane bioenergetics: 1, 1
- Alternate Carbon and Nitrogen source, Ectoine Metabolism: 1, 1
- Alternate Carbon and Nitrogen source, D Amino acids Metabolism: 1, 0
- Pyrimidine catabolism: 1, 2
- Methionine Salvage: 1, 0
- Lysine degradation: 1, 0
- Glutathione metabolism: 1, 1
- Phenylacetyl-CoA pathway: 1, 1
- Sulfite metabolism: 1, 0
- Citrate cycle (TCA cycle): 1, 1
- Lipids: 1, 1
- Fatty acid elongation: 1, 1
- L-alpha-aminoadipic acid (L-AAA) biosynthesis: 1, 0
- Laminarine Metabolism: 1, 2
- Alternate Carbon: 1, 1
- Other: 1, 0
- Nitrite metabolism: 1, 1
- ORN transport: 1, 1
- Aromatic Compounds Degradation, Phenylacetyl CoA Catabolom: 1, 0
- Pyruvate metabolism/TCA Reactions: 1, 1
- Calvin cycle/Pentose phosphate pathway: 1, 1
- Propanoate metabolism: 1, 2
- Translation: 1, 2
- Raffinose Metabolism: 1, 1
- Alternate Carbon source: 1, 1
- Oxidoreduction of electron transfer metabolites: 1, 1
- Phosphate and sulfur: 1, 0
- Thiamin Biosynthesis: 1, 1
- Peptidoglycan Metabolism: 1, 1

Biomass reaction Biomass reaction: 0.000223 10-Formyltetrahydrofolate + 0.513689 L-Alanine + 0.000223 S-Adenosyl-L-methionine + 0.295792 L-Arginine + 0.241055 L-Asparagine + 0.241055 L-Aspartate + 54.1248 ATP + 0.005205 Calcium + 0.005205 Chloride + 0.000576 Coenzyme A + 0.0001 Co2+ + 0.133508 CTP + 0.000709 Copper + 0.09158 L-Cysteine + 0.026166 DATP + 0.027017 DCTP + 0.027017 DGTP + 0.026166 DTTP + 0.000223 Flavin adenine dinucleotide oxidized + 0.006715 Fe2+ + 0.007808 Iron (Fe3+) + 0.26316 L-Glutamine + 0.26316 L-Glutamate + 0.612638 Glycine + 0.215096 GTP + 48.6015 H2O + 0.094738 L-Histidine + 0.290529 L-Isoleucine + 0.195193 Potassium + 0.450531 L-Leucine + 0.343161 L-Lysine + 0.153686 L-Methionine + 0.008675 Magnesium + 0.000223 5,10-Methylenetetrahydrofolate + 0.000691 Manganese + 0.0001 Menaquinol 8 + 0.001831 Nicotinamide adenine dinucleotide + 0.000447 Nicotinamide adenine dinucleotide phosphate + 0.185265 L-Phenylalanine + 0.221055 L-Proline + 0.000223 Pyridoxal 5'-phosphate + 0.000223 Riboflavin C17H20N4O6 + 0.215792 L-Serine + 0.004338 Sulfate + 0.000223 5,6,7,8-Tetrahydrofolate + 0.000223 Thiamine diphosphate + 0.253687 L-Threonine + 0.056843 L-Tryptophan + 0.137896 L-Tyrosine + 0.1 Undecaprenyl-diphospho-N-acetylmuramoyl-(N-acetylglucosamine)-L-ala-D-glu-meso-2,6-diaminopimeloyl-D-ala-D-ala + 0.144104 UTP + 0.423162 L-Valine + 0.000341 Zinc => 53.95 ADP + 53.95 H+ + 53.9457 Phosphate + 0.773903 Diphosphate